RA9 (SystemsBioinformatics/pub-data): UDP-N-acetyl-D-galactosamine biosynthesis II
Organism: Pseudomonas putida KT2440
4 reactions and 5 genes.

- N-acetyl-alpha-D-glucosamine 1-phosphate + H+ + UTP => diphosphate + UDP-N-acetyl-alpha-D-glucosamine in the system. UDP-N-acetylglucosamine pyrophosphorylase;N-acetylglucosamine-1-phosphate uridyltransferase;N-acetylglucosamine-1-phosphate uridylyltransferase (EC 2.7.7.23), encoded by PP_5411.
- UDP-N-acetyl-alpha-D-glucosamine <=> UDP-N-acetyl-alpha-D-galactosamine in the system. UDP-N-acetylglucosamine 4'-epimerase;UDP-N-acetyl-glucosamine 4-epimerase;UDP-N-acetylglucosamine C4-epimerase;UDP-N-acetylglucosamine 4-epimerase (EC 5.1.3.7), encoded by PP_0501.
- ATP + D-Glucose => ADP + D-glucose-6-phosphate + H+ in the system. alpha-D-glucopyranose 6-kinase;ATP:D-glucose 6-phosphotransferase;glucokinase;hexokinase (EC 2.7.1.1, 2.7.1.2), encoded by PP_1011.
- D-glucose-6-phosphate <=> beta-D-fructofuranose 6-phosphate in the system. phosphoglucose isomerase;glucose-6-phosphate isomerase;Glucose-6-phosphate isomerase;glucose 6-phosphate isomerase;phosphohexose isomerase (EC 5.3.1.9), encoded by PP_1808 or PP_4701.